metaCycRxns (SysBioChalmers/RAVEN): L-cysteine degradation I
Organism: an organism or community that the file does not name
3 reactions.

reaction | equation | compartment | EC | gene rule | PMID
L-Cysteine:oxygen oxidoreductase | L-Cysteine + O2 -> 3-Sulfinoalanine + H+ | several | 1.13.11.20 | - | -
3-Sulfino-L-alanine:2-oxoglutarate aminotransferase | 2-Oxoglutarate + 3-Sulfinoalanine <-> 3-Sulfinopyruvate + L-Glutamate | several | - | - | -
3-SULFINYL-PYRUVATE-SPON-RXN | 3-Sulfinopyruvate + H2O -> H+ + Pyruvate + Sulfite | several | - | - | -